AGORA2 Streptococcus mutans TCI 163: Lipopolysaccharide biosynthesis
Organism: Streptococcus mutans TCI 163
4 reactions and 6 genes.

- glucosyl-galactosyl-glucosyl-inner core oligosaccharide lipid A + UDPglucose => glucosyl-glucosyl-galactosyl-glucosyl-inner core oligosaccharide lipid A + proton + UDP in the cytosol. glucosyltransferase III (LPS core synthesis) (EC 2.4.1.-), encoded by K7W_RS0104625. MetaNetX MNXR69159.
- hydrogenphosphate + Sucrose <=> D-Fructose + D-Glucose 1-phosphate in the cytosol. Glucosyltransferase IV, reversible (EC 2.4.1.-), encoded by K7W_RS0103920 or WP_002266725.1. MetaNetX MNXR79288.
- CTP + 3-Deoxy-D-manno-2-octulosonate => CMP-3-deoxy-D-manno-octulosonate + Diphosphate in the cytosol. 3-deoxy-manno-octulosonate cytidylyltransferase (EC 2.7.7.38), encoded by I6L88_RS00795 [WP_002263519.1] or K7W_RS0107995. MetaNetX MNXR69298.
- dTDP-4-dehydro-6-deoxy-L-mannose(2-) + proton + Nicotinamide adenine dinucleotide phosphate - reduced <=> dTDP-L-rhamnose + Nicotinamide adenine dinucleotide phosphate in the cytosol. dTDP-4-dehydrorhamnose reductase, reversible (EC 1.1.1.133), encoded by K7W_RS0103645 or K7W_RS0103645. MetaNetX MNXR69950.